iJO1366_ENGINEERED (hscotthinton/COBRApy-based_Metabolic_Modeling_Course): Murein Biosynthesis
Organism: Escherichia coli str. K-12 substr. MG1655
15 reactions and 10 genes.

reaction | equation | compartment | EC | gene rule | PMID
murein polymerizing transglycosylase | 2 Undecaprenyl-diphospho-N-acetylmuramoyl-(N-acetylglucosamine)-L-ala-D-glu-meso-2,6-diaminopimeloyl-D-ala-D-ala [cytoplasm] → 2 Undecaprenyl diphosphate [cytoplasm] + two linked disacharide pentapeptide murein units (uncrosslinked, middle of chain) [periplasm] + 2 H+ [cytoplasm] | several | - | (mrcA [b3396] and murJ [b1069]) or (mrcB [b0149] and murJ [b1069]) or (murJ [b1069] and pbpC [b2519]) | -
murein crosslinking transpeptidase 1A:(A2pm->D-ala) (periplasm) | two linked disacharide pentapeptide murein units (uncrosslinked, middle of chain) → two disacharide linked murein units, pentapeptide crosslinked tetrapeptide (A2pm->D-ala) (middle of chain) + D-Alanine | periplasm | - | ftsI [b0084] or mrdA [b0635] or mrcB [b0149] or mrcA [b3396] | -
murein D,D-carboxypeptidase (murein5px4p) (periplasm) | two disacharide linked murein units, pentapeptide crosslinked tetrapeptide (A2pm->D-ala) (middle of chain) + H2O → D-Alanine + two disacharide linked murein units, tetrapeptide corsslinked tetrapeptide (A2pm->D-ala) (middle of chain) | periplasm | 3.4.16.4 | dacA [b0632] or dacB [b3182] or dacC [b0839] or dacD [b2010] | -
murein L,D-carboxypeptidase (murein5px4p) (periplasm) | two disacharide linked murein units, pentapeptide crosslinked tetrapeptide (A2pm->D-ala) (middle of chain) + H2O → D-Alanyl-D-alanine + two disacharide linked murein units, tripeptide crosslinked tetrapeptide (A2pm->D-ala) (middle of chain) | periplasm | 3.4.17.13 | - | -
murein crosslinking transpeptidase 1B:(A2pm->A2pm) (periplasm) | two linked disacharide pentapeptide murein units (uncrosslinked, middle of chain) → D-Alanyl-D-alanine + two disacharide linked murein units, pentapeptide corsslinked tripeptide (A2pm->A2pm) (middle of chain) | periplasm | - | mrcB [b0149] or mrcA [b3396] | -
murein L,D-carboxypeptidase (murein5px3p) (periplasm) | two disacharide linked murein units, pentapeptide corsslinked tripeptide (A2pm->A2pm) (middle of chain) + H2O → two disacharide linked murein units, tripeptide crosslinked tripeptide (A2pm->A2pm) (middle of chain) + D-Alanyl-D-alanine | periplasm | 3.4.17.13 | - | -
murein D,D-carboxypeptidase (murein5p5p) (periplasm) | H2O + two linked disacharide pentapeptide murein units (uncrosslinked, middle of chain) → two linked disacharide pentapeptide and tetrapeptide murein units (uncrosslinked, middle of chain) + D-Alanine | periplasm | 3.4.16.4 | dacA [b0632] or dacB [b3182] or dacC [b0839] or dacD [b2010] | -
murein D,D-carboxypeptidase (murein5p4p) (periplasm) | H2O + two linked disacharide pentapeptide and tetrapeptide murein units (uncrosslinked, middle of chain) → two linked disacharide tetrapeptide murein units (uncrosslinked, middle of chain) + D-Alanine | periplasm | 3.4.16.4 | dacA [b0632] or dacB [b3182] or dacC [b0839] or dacD [b2010] | -
murein L,D-carboxypeptidase (murein4p4p) (periplasm) | H2O + two linked disacharide tetrapeptide murein units (uncrosslinked, middle of chain) → two linked disacharide tetrapeptide and tripeptide murein units (uncrosslinked, middle of chain) + D-Alanine | periplasm | 3.4.17.13 | - | -
murein L,D-carboxypeptidase (murein4p3p) (periplasm) | two linked disacharide tetrapeptide and tripeptide murein units (uncrosslinked, middle of chain) + H2O → D-Alanine + two linked disacharide tripeptide murein units (uncrosslinked, middle of chain) | periplasm | 3.4.17.13 | - | -
murein L,D-carboxypeptidase (murein5p5p) (periplasm) | H2O + two linked disacharide pentapeptide murein units (uncrosslinked, middle of chain) → two linked disacharide pentapeptide and tripeptide murein units (uncrosslinked, middle of chain) + D-Alanyl-D-alanine | periplasm | 3.4.17.13 | - | -
murein D,D-carboxypeptidase (murein5p3p) (periplasm) | H2O + two linked disacharide pentapeptide and tripeptide murein units (uncrosslinked, middle of chain) → two linked disacharide tetrapeptide and tripeptide murein units (uncrosslinked, middle of chain) + D-Alanine | periplasm | 3.4.16.4 | dacA [b0632] or dacB [b3182] or dacC [b0839] or dacD [b2010] | -
murein polymerizing transglycosylase 2 (three linked units) | Undecaprenyl-diphospho-N-acetylmuramoyl-(N-acetylglucosamine)-L-ala-D-glu-meso-2,6-diaminopimeloyl-D-ala-D-ala [cytoplasm] + two linked disacharide pentapeptide murein units (uncrosslinked, middle of chain) [periplasm] → three linked disacharide pentapeptide murein units (uncrosslinked, middle of chain) [periplasm] + H+ [cytoplasm] + Undecaprenyl diphosphate [cytoplasm] | several | - | (mrcA [b3396] and murJ [b1069]) or (mrcB [b0149] and murJ [b1069]) or (murJ [b1069] and pbpC [b2519]) | -
murein crosslinking transpeptidase 1A:(A2pm->D-ala) (periplasm) | three linked disacharide pentapeptide murein units (uncrosslinked, middle of chain) → three disacharide linked murein units (pentapeptide crosslinked tetrapeptide (A2pm->D-ala) tetrapeptide corsslinked tetrapeptide (A2pm->D-ala)) (middle of chain) + 2 D-Alanine | periplasm | - | ftsI [b0084] or mrdA [b0635] or mrcA [b3396] or mrcB [b0149] | -
murein D,D-carboxypeptidase (murein5px4px4p) (periplasm) | three disacharide linked murein units (pentapeptide crosslinked tetrapeptide (A2pm->D-ala) tetrapeptide corsslinked tetrapeptide (A2pm->D-ala)) (middle of chain) + H2O → three disacharide linked murein units (tetrapeptide crosslinked tetrapeptide (A2pm->D-ala) & tetrapeptide corsslinked tetrapeptide (A2pm->D-ala)) (middle of chain) + D-Alanine | periplasm | 3.4.16.4 | dacA [b0632] or dacB [b3182] or dacC [b0839] or dacD [b2010] | -

Genes: ftsI, mrdA, mrcB, mrcA, dacA, dacB, dacC, dacD, murJ, pbpC